Cardiolipin Biosynthesis CL(i-12:0/i-15:0/a-25:0/i-22:0) (SMP0052138, PW053046)

Organism: Homo sapiens
Category: Disease

Summary:
Cardiolipin (CL) is an important component of the inner mitochondrial membrane where it constitutes about 20% of the total lipid composition. It is essential for the optimal function of numerous enzymes that are involved in mitochondrial energy metabolism. (Wikipedia) Cardiolipin biosynthesis occurs mainly in the mitochondria, but there also exists an alternative synthesis route for CDP-diacylglycerol that takes place in the endoplasmic reticulum. This second route may supplement this pathway. All membrane-localized enzymes are coloured dark green in the image. First, dihydroxyacetone phosphate (or glycerone phosphate) from glycolysis is used by the cytosolic enzyme glycerol-3-phosphate dehydrogenase [NAD(+)] to synthesize sn-glycerol 3-phosphate. Second, the mitochondrial outer membrane enzyme glycerol-3-phosphate acyltransferase esterifies an acyl-group to the sn-1 position of sn-glycerol 3-phosphate to form 1-acyl-sn-glycerol 3-phosphate (lysophosphatidic acid or LPA). Third, the enzyme 1-acyl-sn-glycerol-3-phosphate acyltransferase converts LPA into phosphatidic acid (PA or 1,2-diacyl-sn-glycerol 3-phosphate) by esterifying an acyl-group to the sn-2 position of the glycerol backbone. PA is then transferred to the inner mitochondrial membrane to continue cardiolipin synthesis. Fourth, magnesium-dependent phosphatidate cytidylyltransferase catalyzes the conversion of PA into CDP-diacylglycerol. Fifth, CDP-diacylglycerol--glycerol-3-phosphate 3-phosphatidyltransferase synthesizes phosphatidylglycerophosphate (PGP). Sixth, phosphatidylglycerophosphatase and protein-tyrosine phosphatase dephosphorylates PGP to form phosphatidylglycerol (PG). Last, cardiolipin synthase catalyzes the synthesis of cardiolipin by transferring a phosphatidyl group from a second CDP-diacylglycerol to PG. It requires a divalent metal cation cofactor. Newly synthesized cardiolipins undergo remodeling, a process carried out by the enzyme tafazzin. A mutated tafazzin gene disrupts this post-synthetic remodeling and causes Barth syndrome (BTHS), an X-linked human disease (PMID: 16973164). BTHS patients seem to lack acyl specificity and consequently, many potential cardiolipin species can exist (PMID: 16226238).

Proteins:
Phosphatidate cytidylyltransferase 2 (CDS2, O95674); Cardiolipin synthase (CRLS1, Q9UJA2); CDP-diacylglycerol--glycerol-3-phosphate 3-phosphatidyltransferase, mitochondrial (PGS1, Q32NB8); Glycerol-3-phosphate acyltransferase 1, mitochondrial (GPAM, Q9HCL2); Glycerol-3-phosphate dehydrogenase [NAD(+)], cytoplasmic (GPD1, P21695); Phosphatidylglycerophosphatase and protein-tyrosine phosphatase 1 (PTPMT1, Q8WUK0); 1-acyl-sn-glycerol-3-phosphate acyltransferase epsilon (AGPAT5, Q9NUQ2)

Metabolites:
CDP-DG(a-25:0/i-22:0); CDP-DG(i-12:0/i-15:0); CL(i-12:0/i-15:0/a-25:0/i-22:0); Coenzyme A; Cytidine monophosphate; Cytidine triphosphate; Dihydroxyacetone phosphate; Glycerol 3-phosphate; Hydrogen Ion; Isododecanoyl-CoA; Isopentadecanoyl-CoA; LPA(i-12:0/0:0); NAD; NADH; PA(i-12:0/i-15:0); PG(i-12:0/i-15:0); PGP(i-12:0/i-15:0); Phosphate; Pyrophosphate; Water

Steps:
1. NADH + Dihydroxyacetone phosphate + Hydrogen Ion => NAD + Glycerol 3-phosphate; enzyme: Glycerol-3-phosphate dehydrogenase [NAD(+)], cytoplasmic (GPD1)
2. Isododecanoyl-CoA + Glycerol 3-phosphate => Coenzyme A + LPA(i-12:0/0:0); enzyme: Glycerol-3-phosphate acyltransferase 1, mitochondrial (GPAM)
3. LPA(i-12:0/0:0) + Isopentadecanoyl-CoA => Coenzyme A + PA(i-12:0/i-15:0); enzyme: 1-acyl-sn-glycerol-3-phosphate acyltransferase epsilon (AGPAT5)
4. Cytidine triphosphate + PA(i-12:0/i-15:0) => Pyrophosphate + CDP-DG(i-12:0/i-15:0); enzyme: Phosphatidate cytidylyltransferase 2 (CDS2); EC 2.7.7.41
5. Glycerol 3-phosphate + CDP-DG(i-12:0/i-15:0) => PGP(i-12:0/i-15:0) + Cytidine monophosphate; enzyme: CDP-diacylglycerol--glycerol-3-phosphate 3-phosphatidyltransferase, mitochondrial (PGS1); EC 2.7.8.5
6. PGP(i-12:0/i-15:0) + Water => PG(i-12:0/i-15:0) + Phosphate; enzyme: Phosphatidylglycerophosphatase and protein-tyrosine phosphatase 1 (PTPMT1)
7. PG(i-12:0/i-15:0) + CDP-DG(a-25:0/i-22:0) => Cytidine monophosphate + CL(i-12:0/i-15:0/a-25:0/i-22:0); enzyme: Cardiolipin synthase (CRLS1)

Linked pathways:
Glycolysis via Dihydroxyacetone phosphate

References:
PMID 16678169, PMID 21173190, PMID 22409430, PMID 18238778, PMID 16460752, PMID 24549054, PMID 7772607, PMID 14702039, PMID 17974005